Galactose metabolism - Streptomyces sp. PBH53
KEGG pathway stpb00052
Organism: Streptomyces sp. PBH53 (Prokaryotes > Bacteria > Actinomycetota > Streptomyces)
The steps and any description are KEGG's general ones. This genome's genes are matched to them by orthology.
Class: Metabolism > Carbohydrate metabolism

Galactose degradation, Leloir pathway, galactose => alpha-D-glucose-1P (module M00632, complete in this genome)
1. D-Galactose <=> alpha-D-Galactose (R10619, EC 5.1.3.3). Catalysed by aldose 1-epimerase: QR97_05085, QR97_05170, QR97_11690.
2. alpha-D-Galactose => alpha-D-Galactose 1-phosphate. ATP + alpha-D-Galactose <=> ADP + alpha-D-Galactose 1-phosphate (R01092, EC 2.7.1.6). Catalysed by galactokinase: QR97_24130.
3. alpha-D-Galactose 1-phosphate + UDP-glucose <=> UDP-alpha-D-galactose + D-Glucose 1-phosphate. UDP-glucose + alpha-D-Galactose 1-phosphate <=> D-Glucose 1-phosphate + UDP-alpha-D-galactose (R00955, EC 2.7.7.12). Catalysed by UDPglucose--hexose-1-phosphate uridylyltransferase: QR97_24140.
4. UDP-alpha-D-galactose <=> UDP-glucose. UDP-glucose <=> UDP-alpha-D-galactose (R00291, EC 5.1.3.2). Catalysed by UDP-glucose 4-epimerase: QR97_00195, QR97_14620, QR97_17265, QR97_24135.

Further reactions
  D-Galactonate => 2-Dehydro-3-deoxy-D-galactonate. D-Galactonate <=> 2-Dehydro-3-deoxy-D-galactonate + H2O (R03033, EC 4.2.1.6). Catalysed by galactonate dehydratase: QR97_05115.
  D-Tagatose 6-phosphate <=> D-Tagatose 1,6-bisphosphate. D-Tagatose 6-phosphate + ATP <=> D-Tagatose 1,6-bisphosphate + ADP (R03236, EC 2.7.1.11). Catalysed by ATP-dependent phosphofructokinase / diphosphate-dependent phosphofructokinase: QR97_08555, QR97_20240, QR97_29085.
  Lactose => alpha-D-Glucose + D-Galactose. Lactose + H2O <=> alpha-D-Glucose + D-Galactose (R01678, EC 3.2.1.23). Catalysed by beta-galactosidase: QR97_23130, QR97_35605.
  alpha-D-Glucose <=> alpha-D-Glucose 6-phosphate. ATP + alpha-D-Glucose <=> ADP + alpha-D-Glucose 6-phosphate (R01786, EC 2.7.1.2). Catalysed by glucokinase: QR97_15665, QR97_29120, QR97_32320, QR97_32585.
  Galactan => D-Galactose. Galactan + H2O <=> D-Galactose + Galactan (R01105, EC 3.2.1.23). Catalysed by beta-galactosidase: QR97_23130, QR97_35605; beta-galactosidase: QR97_26640, QR97_26705, QR97_28830.
  alpha-D-Galactosyl-(1->3)-1D-myo-inositol <=> D-Galactose + myo-Inositol. alpha-D-Galactosyl-(1->3)-1D-myo-inositol + H2O <=> myo-Inositol + D-Galactose (R01194, EC 3.2.1.22). Catalysed by alpha-galactosidase: QR97_14730, QR97_19620, QR97_23530, QR97_32570.
  Raffinose => Sucrose. Raffinose + H2O <=> D-Galactose + Sucrose (R01103, EC 3.2.1.22). Catalysed by alpha-galactosidase: QR97_14730, QR97_19620, QR97_23530, QR97_32570.
  Sucrose => D-Glucose + D-Fructose. Sucrose + H2O <=> D-Fructose + D-Glucose (R00801, EC 3.2.1.20, 3.2.1.26). Catalysed by alpha-glucosidase: QR97_03075, QR97_11100, QR97_13505, QR97_26880, QR97_30230; beta-fructofuranosidase: QR97_35100.
  Raffinose => Melibiose. Raffinose + H2O <=> Melibiose + D-Fructose (R02410, EC 3.2.1.26). Catalysed by beta-fructofuranosidase: QR97_35100.
  Melibiose => D-Galactose + D-Glucose. Melibiose + H2O <=> D-Galactose + D-Glucose (R01101, EC 3.2.1.22). Catalysed by alpha-galactosidase: QR97_14730, QR97_19620, QR97_23530, QR97_32570.
  Stachyose => D-Galactose + Raffinose. Stachyose + H2O <=> Raffinose + D-Galactose (R03634, EC 3.2.1.22). Catalysed by alpha-galactosidase: QR97_14730, QR97_19620, QR97_23530, QR97_32570.
  Stachyose => D-Gal alpha 1->6D-Gal alpha 1->6D-Glucose. Stachyose + H2O <=> D-Gal alpha 1->6D-Gal alpha 1->6D-Glucose + D-Fructose (R03635, EC 3.2.1.26). Catalysed by beta-fructofuranosidase: QR97_35100.
  D-Gal alpha 1->6D-Gal alpha 1->6D-Glucose => Melibiose + D-Galactose. D-Gal alpha 1->6D-Gal alpha 1->6D-Glucose + H2O <=> D-Galactose + Melibiose (R05549, EC 3.2.1.22). Catalysed by alpha-galactosidase: QR97_14730, QR97_19620, QR97_23530, QR97_32570.
  D-Glucose 1-phosphate <=> UDP-glucose. UTP + D-Glucose 1-phosphate <=> Diphosphate + UDP-glucose (R00289, EC 2.7.7.9). Catalysed by UTP--glucose-1-phosphate uridylyltransferase: QR97_24365.
  D-Glucose 1-phosphate <=> alpha-D-Glucose 6-phosphate (R00959, EC 5.4.2.2). Catalysed by phosphoglucomutase: QR97_36175.
  3-beta-D-Galactosyl-sn-glycerol <=> Glycerol + D-Galactose. 3-beta-D-Galactosyl-sn-glycerol + H2O <=> D-Galactose + Glycerol (R01104, EC 3.2.1.22). Catalysed by alpha-galactosidase: QR97_14730, QR97_19620, QR97_23530, QR97_32570.
  Epimelibiose <=> D-Mannose + D-Galactose. Epimelibiose + H2O <=> D-Mannose + D-Galactose (R01329, EC 3.2.1.22). Catalysed by alpha-galactosidase: QR97_14730, QR97_19620, QR97_23530, QR97_32570.
  Melibiitol <=> D-Sorbitol + D-Galactose. Melibiitol + H2O <=> D-Sorbitol + D-Galactose (R02926, EC 3.2.1.22). Catalysed by alpha-galactosidase: QR97_14730, QR97_19620, QR97_23530, QR97_32570.

Modules complete in this genome
  Galactose degradation, Leloir pathway, galactose => alpha-D-glucose-1P (M00632)
  UDP-Gal biosynthesis, Gal => UDP-Gal (M00554)
